Pathway: Carbon metabolism - Staphylococcus aureus subsp. aureus Newman
KEGG pathway sae01200
Organism: Staphylococcus aureus subsp. aureus Newman (Prokaryotes > Bacteria > Bacilli > Staphylococcus)
Derived from the reference map by orthology, which does not show that the pathway is active here.
Class: Pathway map

Carbon metabolism is the most basic aspect of life. This map presents an overall view of central carbon metabolism, where the number of carbons is shown for each compound denoted by a circle, excluding a cofactor (CoA, CoM, THF, or THMPT) that is replaced by an asterisk. The map contains carbon utilization pathways of glycolysis (map00010), pentose phosphate pathway (map00030), and citrate cycle (map00020), and six known carbon fixation pathways (map00710 and map00720) as well as some pathways of methane metabolism (map00680). The six carbon fixation pathways are: (1) reductive pentose phosphate cycle (Calvin cycle) in plants and cyanobacteria that perform oxygenic photosynthesis, (2) reductive citrate cycle in photosynthetic green sulfur bacteria and some chemolithoautotrophs, (3) 3-hydroxypropionate bi-cycle in photosynthetic green nonsulfur bacteria, two variants of 4-hydroxybutyrate pathways in Crenarchaeota called (4) hydroxypropionate-hydroxybutyrate cycle and (5) dicarboxylate-hydroxybutyrate cycle, and (6) reductive acetyl-CoA pathway in methanogenic bacteria.

Pentose phosphate pathway (Pentose phosphate cycle) (module M00004, complete in this genome)
(1) beta-D-Glucose 6-phosphate => D-Glucono-1,5-lactone 6-phosphate. beta-D-Glucose 6-phosphate + NADP+ <=> D-Glucono-1,5-lactone 6-phosphate + NADPH + H+ (R02736, EC 1.1.1.363, 1.1.1.49). Catalysed by glucose-6-phosphate 1-dehydrogenase: zwf (NWMN_1412). Alternatively: beta-D-Glucose 6-phosphate + NAD+ <=> D-Glucono-1,5-lactone 6-phosphate + NADH + H+ (R10907, EC 1.1.1.363). Catalysed by glucose-6-phosphate 1-dehydrogenase: zwf.
(2) D-Glucono-1,5-lactone 6-phosphate => 6-Phospho-D-gluconate. D-Glucono-1,5-lactone 6-phosphate + H2O <=> 6-Phospho-D-gluconate (R02035, EC 3.1.1.31). Catalysed by 6-phosphogluconolactonase: NWMN_1859.
(3) 6-Phospho-D-gluconate => D-Ribulose 5-phosphate. 6-Phospho-D-gluconate + NADP+ <=> D-Ribulose 5-phosphate + CO2 + NADPH + H+ (R01528, EC 1.1.1.44). Catalysed by 6-phosphogluconate dehydrogenase: gnd (NWMN_1417). Alternatively: 6-Phospho-D-gluconate + NAD+ <=> D-Ribulose 5-phosphate + CO2 + NADH + H+ (R10221, EC 1.1.1.343). Catalysed by 6-phosphogluconate dehydrogenase: gnd.
(4) D-Ribulose 5-phosphate <=> D-Xylulose 5-phosphate (R01529, EC 5.1.3.1). Catalysed by ribulose-phosphate 3-epimerase: rpe (NWMN_1132).
(5) From the product of step 3: D-Ribulose 5-phosphate <=> D-Ribose 5-phosphate. D-Ribose 5-phosphate <=> D-Ribulose 5-phosphate (R01056, EC 5.3.1.6). Catalysed by ribose 5-phosphate isomerase A: rpi (NWMN_2237).
(6) D-Ribose 5-phosphate + D-Xylulose 5-phosphate <=> Sedoheptulose 7-phosphate + D-Glyceraldehyde 3-phosphate. Sedoheptulose 7-phosphate + D-Glyceraldehyde 3-phosphate <=> D-Ribose 5-phosphate + D-Xylulose 5-phosphate (R01641, EC 2.2.1.1). Catalysed by transketolase: tkt (NWMN_1254).
(7) Sedoheptulose 7-phosphate + D-Glyceraldehyde 3-phosphate <=> D-Erythrose 4-phosphate + D-Fructose 6-phosphate (R08575, EC 2.2.1.2). Catalysed by transaldolase: NWMN_1672.
(8) D-Erythrose 4-phosphate + D-Xylulose 5-phosphate <=> D-Fructose 6-phosphate + D-Glyceraldehyde 3-phosphate. D-Fructose 6-phosphate + D-Glyceraldehyde 3-phosphate <=> D-Erythrose 4-phosphate + D-Xylulose 5-phosphate (R01067, EC 2.2.1.1). Catalysed by transketolase: tkt.
(9) D-Fructose 6-phosphate <=> alpha-D-Glucose 6-phosphate. alpha-D-Glucose 6-phosphate <=> D-Fructose 6-phosphate (R13199, EC 5.3.1.9). Catalysed by glucose-6-phosphate isomerase: pgi (NWMN_0833).
(10) alpha-D-Glucose 6-phosphate <=> beta-D-Glucose 6-phosphate (R02739, EC 5.3.1.9). Catalysed by glucose-6-phosphate isomerase: pgi.

Glycolysis (Embden-Meyerhof pathway), glucose => pyruvate (module M00001, complete in this genome)
(1) alpha-D-Glucose => alpha-D-Glucose 6-phosphate. ATP + alpha-D-Glucose <=> ADP + alpha-D-Glucose 6-phosphate (R01786, EC 2.7.1.2). Catalysed by glucokinase: glk (NWMN_1451).
(2) alpha-D-Glucose 6-phosphate <=> D-Fructose 6-phosphate. Reaction R13199 (pgi), as in step 9 of module M00004.
(3) D-Fructose 6-phosphate => D-Fructose 1,6-bisphosphate. ATP + D-Fructose 6-phosphate <=> ADP + D-Fructose 1,6-bisphosphate (R00756, EC 2.7.1.11). Catalysed by 6-phosphofructokinase 1: pfk (NWMN_1593).
(4) D-Fructose 1,6-bisphosphate <=> Glycerone phosphate + D-Glyceraldehyde 3-phosphate (R01068, EC 4.1.2.13). Catalysed by fructose-bisphosphate aldolase, class I: NWMN_2503; fructose-bisphosphate aldolase, class II: fbaA (NWMN_2029).
(5) Glycerone phosphate <=> D-Glyceraldehyde 3-phosphate. D-Glyceraldehyde 3-phosphate <=> Glycerone phosphate (R01015, EC 5.3.1.1). Catalysed by triosephosphate isomerase (TIM): tpi (NWMN_0743).
(6) D-Glyceraldehyde 3-phosphate <=> 3-Phospho-D-glyceroyl phosphate. D-Glyceraldehyde 3-phosphate + Orthophosphate + NAD+ <=> 3-Phospho-D-glyceroyl phosphate + NADH + H+ (R01061, EC 1.2.1.12, 1.2.1.59). Catalysed by glyceraldehyde 3-phosphate dehydrogenase (phosphorylating): gapA (NWMN_0741); glyceraldehyde-3-phosphate dehydrogenase (NAD(P)+) (phosphorylating): gapB (NWMN_1580). Alternatively: D-Glyceraldehyde 3-phosphate + Orthophosphate + NADP+ <=> 3-Phospho-D-glyceroyl phosphate + NADPH + H+ (R01063, EC 1.2.1.59). Catalysed by glyceraldehyde-3-phosphate dehydrogenase (NAD(P)+) (phosphorylating): gapB.
(7) 3-Phospho-D-glyceroyl phosphate <=> 3-Phospho-D-glycerate. ATP + 3-Phospho-D-glycerate <=> ADP + 3-Phospho-D-glyceroyl phosphate (R01512, EC 2.7.2.3). Catalysed by phosphoglycerate kinase: pgk (NWMN_0742).
(8) 3-Phospho-D-glycerate <=> 2-Phospho-D-glycerate. 2-Phospho-D-glycerate <=> 3-Phospho-D-glycerate (R01518, EC 5.4.2.11, 5.4.2.12). Catalysed by 2,3-bisphosphoglycerate-dependent phosphoglycerate mutase: NWMN_0367, gpmA (NWMN_2315); 2,3-bisphosphoglycerate-independent phosphoglycerate mutase: pgm (NWMN_0744).
(9) 2-Phospho-D-glycerate <=> Phosphoenolpyruvate. 2-Phospho-D-glycerate <=> Phosphoenolpyruvate + H2O (R00658, EC 4.2.1.11). Catalysed by enolase 1/2/3: eno (NWMN_0745).
(10) Phosphoenolpyruvate => Pyruvate. ATP + Pyruvate <=> ADP + Phosphoenolpyruvate (R00200, EC 2.7.1.40). Catalysed by pyruvate kinase: pykA (NWMN_1592).

Citrate cycle (TCA cycle, Krebs cycle) (module M00009, complete in this genome)
(1) Acetyl-CoA + Oxaloacetate <=> Citrate. Citrate + CoA <=> Acetyl-CoA + H2O + Oxaloacetate (R00351, EC 2.3.3.5). Catalysed by 2-methylcitrate synthase: citZ (NWMN_1588).
(2) Citrate => Isocitrate. Citrate <=> cis-Aconitate + H2O (R01325, EC 4.2.1.3). Catalysed by aconitate hydratase A / 2-methylisocitrate dehydratase: NWMN_1263. Then: Isocitrate <=> cis-Aconitate + H2O (R01900, EC 4.2.1.3). Catalysed by aconitate hydratase A / 2-methylisocitrate dehydratase: NWMN_1263. Alternatively: Citrate <=> Isocitrate (R01324, EC 4.2.1.3). Catalysed by aconitate hydratase A / 2-methylisocitrate dehydratase: NWMN_1263.
(3) Isocitrate => 2-Oxoglutarate. Isocitrate + NADP+ <=> Oxalosuccinate + NADPH + H+ (R01899, EC 1.1.1.42). Catalysed by isocitrate dehydrogenase: citC (NWMN_1587). Then: Oxalosuccinate <=> 2-Oxoglutarate + CO2 (R00268, EC 1.1.1.42). Catalysed by isocitrate dehydrogenase: citC. Alternatively: Isocitrate + NADP+ <=> 2-Oxoglutarate + CO2 + NADPH + H+ (R00267, EC 1.1.1.42). Catalysed by isocitrate dehydrogenase: citC.
(4) 2-Oxoglutarate + Enzyme N6-(lipoyl)lysine => [Dihydrolipoyllysine-residue succinyltransferase] S-succinyldihydrolipoyllysine. 2-Oxoglutarate + Thiamin diphosphate <=> 3-Carboxy-1-hydroxypropyl-ThPP + CO2 (R00621, EC 1.2.4.2). Catalysed by 2-oxoglutarate dehydrogenase E1 component: sucA (NWMN_1326). Then: 3-Carboxy-1-hydroxypropyl-ThPP + Enzyme N6-(lipoyl)lysine <=> [Dihydrolipoyllysine-residue succinyltransferase] S-succinyldihydrolipoyllysine + Thiamin diphosphate (R03316, EC 1.2.4.2). Catalysed by 2-oxoglutarate dehydrogenase E1 component: sucA. Alternatively: 2-Oxoglutarate + Enzyme N6-(lipoyl)lysine <=> [Dihydrolipoyllysine-residue succinyltransferase] S-succinyldihydrolipoyllysine + CO2 (R01700, EC 1.2.4.2). Catalysed by 2-oxoglutarate dehydrogenase E1 component: sucA.
(5) [Dihydrolipoyllysine-residue succinyltransferase] S-succinyldihydrolipoyllysine => Succinyl-CoA + Enzyme N6-(dihydrolipoyl)lysine. Succinyl-CoA + Enzyme N6-(dihydrolipoyl)lysine <=> CoA + [Dihydrolipoyllysine-residue succinyltransferase] S-succinyldihydrolipoyllysine (R02570, EC 2.3.1.61). Catalysed by 2-oxoglutarate dehydrogenase E2 component (dihydrolipoamide succinyltransferase): sucB (NWMN_1325).
(6) Enzyme N6-(dihydrolipoyl)lysine => Enzyme N6-(lipoyl)lysine. Enzyme N6-(dihydrolipoyl)lysine + NAD+ <=> Enzyme N6-(lipoyl)lysine + NADH + H+ (R07618, EC 1.8.1.4). Catalysed by dihydrolipoyl dehydrogenase: pdhD (NWMN_0962), lpdA (NWMN_1424).
* Alternative to steps 4-5: 2-Oxoglutarate <=> Succinyl-CoA. 2 Reduced ferredoxin + Succinyl-CoA + CO2 + 2 H+ <=> 2 Oxidized ferredoxin + 2-Oxoglutarate + CoA (R01197, EC 1.2.7.11, 1.2.7.3). Catalysed by 2-oxoglutarate/2-oxoacid ferredoxin oxidoreductase subunit alpha: porA (NWMN_1198); 2-oxoglutarate/2-oxoacid ferredoxin oxidoreductase subunit beta: porB (NWMN_1199).
(7) Succinyl-CoA <=> Succinate. ATP + Succinate + CoA <=> ADP + Orthophosphate + Succinyl-CoA (R00405, EC 6.2.1.5). Catalysed by succinyl-CoA synthetase alpha subunit: sucD (NWMN_1156); succinyl-CoA synthetase beta subunit: sucC (NWMN_1155).
(8) Succinate <=> Fumarate. Quinone + Succinate <=> Hydroquinone + Fumarate (R02164, EC 1.3.5.1). Catalysed by succinate dehydrogenase flavoprotein subunit: sdhA (NWMN_1061); succinate dehydrogenase iron-sulfur subunit: sdhB (NWMN_1062); succinate dehydrogenase cytochrome b subunit: sdhC (NWMN_1060).
(9) Fumarate <=> (S)-Malate. (S)-Malate <=> Fumarate + H2O (R01082, EC 4.2.1.2). Catalysed by fumarate hydratase, class II: fumC (NWMN_1743).
(10) (S)-Malate => Oxaloacetate. (S)-Malate + Quinone <=> Oxaloacetate + Hydroquinone (R00361, EC 1.1.5.4). Catalysed by malate dehydrogenase (quinone): mqo (NWMN_2267), NWMN_2504.

Formaldehyde assimilation, ribulose monophosphate pathway (module M00345, complete in this genome)
(1) D-Ribulose 5-phosphate + Formaldehyde <=> D-arabino-Hex-3-ulose 6-phosphate (R05338, EC 4.1.2.43). Catalysed by 3-hexulose-6-phosphate synthase: NWMN_0533.
(2) D-arabino-Hex-3-ulose 6-phosphate <=> D-Fructose 6-phosphate (R05339, EC 5.3.1.27). Catalysed by 6-phospho-3-hexuloisomerase: NWMN_0534.
(3) D-Fructose 6-phosphate => D-Fructose 1,6-bisphosphate. Reaction R00756 (pfk), as in step 3 of module M00001.
(4) D-Fructose 1,6-bisphosphate <=> D-Glyceraldehyde 3-phosphate. Reaction R01068 (NWMN_2503, fbaA), as in step 4 of module M00001.

Glycine cleavage system (module M00621, complete in this genome)
(1) Glycine + Lipoylprotein <=> [Protein]-S8-aminomethyldihydrolipoyllysine + CO2 (R03425, EC 1.4.4.2). Catalysed by glycine cleavage system P protein (glycine dehydrogenase) subunit 1: gcvPA (NWMN_1440); glycine cleavage system P protein (glycine dehydrogenase) subunit 2: gcvPB (NWMN_1439).
(2) [Protein]-S8-aminomethyldihydrolipoyllysine + Tetrahydrofolate <=> Dihydrolipoylprotein + 5,10-Methylenetetrahydrofolate + Ammonia (R04125, EC 2.1.2.10). Catalysed by glycine cleavage system T protein (aminomethyltransferase): NWMN_1441.
(3) Dihydrolipoylprotein => Lipoylprotein. Dihydrolipoylprotein + NAD+ <=> Lipoylprotein + NADH + H+ (R03815, EC 1.8.1.4). Catalysed by dihydrolipoyl dehydrogenase: pdhD, lpdA.
(4) From the substrate of step 2: Glycine + Tetrahydrofolate => Ammonia + 5,10-Methylenetetrahydrofolate. Glycine + Tetrahydrofolate + NAD+ <=> 5,10-Methylenetetrahydrofolate + Ammonia + CO2 + NADH + H+ (R01221, EC 1.4.1.27). Catalysed by glycine cleavage system P protein (glycine dehydrogenase) subunit 1: gcvPA; glycine cleavage system P protein (glycine dehydrogenase) subunit 2: gcvPB; dihydrolipoyl dehydrogenase: pdhD, lpdA; glycine cleavage system T protein (aminomethyltransferase): NWMN_1441; glycine cleavage system H protein: NWMN_0776.

Cysteine biosynthesis, serine => cysteine (module M00021, complete in this genome)
(1) L-Serine => O-Acetyl-L-serine. L-Serine + Acetyl-CoA <=> O-Acetyl-L-serine + CoA (R00586, EC 2.3.1.30). Catalysed by serine O-acetyltransferase: cysE (NWMN_0491).
(2) O-Acetyl-L-serine + Hydrogen sulfide => L-Cysteine. O-Acetyl-L-serine + Hydrogen sulfide <=> L-Cysteine + Acetate (R00897, EC 2.5.1.47). Catalysed by cysteine synthase: NWMN_0475.

Phosphate acetyltransferase-acetate kinase pathway, acetyl-CoA => acetate (module M00579, complete in this genome)
(1) Acetyl-CoA <=> Acetyl phosphate. Acetyl-CoA + Orthophosphate <=> CoA + Acetyl phosphate (R00230, EC 2.3.1.8). Catalysed by phosphate acetyltransferase: pta (NWMN_0551).
(2) Acetyl phosphate <=> Acetate. ATP + Acetate <=> ADP + Acetyl phosphate (R00315, EC 2.7.2.1). Catalysed by acetate kinase: ackA (NWMN_1605).

Further reactions
* Acetyl-CoA => Malonyl-CoA. ATP + Acetyl-CoA + HCO3- <=> ADP + Orthophosphate + Malonyl-CoA (R00742, EC 6.4.1.2). Catalysed by acetyl-CoA carboxylase, biotin carboxylase subunit: accC (NWMN_1431), accC (NWMN_1507); acetyl-CoA carboxylase carboxyl transferase subunit alpha: accA (NWMN_1594); acetyl-CoA carboxylase carboxyl transferase subunit beta: accD (NWMN_1595); acetyl-CoA carboxylase biotin carboxyl carrier protein: accB (NWMN_1432), accB (NWMN_1508).
* (S)-3-Hydroxybutanoyl-CoA <=> Acetoacetyl-CoA. (S)-3-Hydroxybutanoyl-CoA + NAD+ <=> Acetoacetyl-CoA + NADH + H+ (R01975, EC 1.1.1.35). Catalysed by 3-hydroxyacyl-CoA dehydrogenase: fadB (NWMN_0168).
* Acetoacetyl-CoA <=> Acetyl-CoA. 2 Acetyl-CoA <=> CoA + Acetoacetyl-CoA (R00238, EC 2.3.1.9). Catalysed by acetyl-CoA C-acetyltransferase: NWMN_0346, vraB (NWMN_0539).
* Acetyl-CoA <=> Pyruvate. 2 Reduced ferredoxin + Acetyl-CoA + CO2 + 2 H+ <=> 2 Oxidized ferredoxin + Pyruvate + CoA (R01196, EC 1.2.7.11). Catalysed by 2-oxoglutarate/2-oxoacid ferredoxin oxidoreductase subunit alpha: porA; 2-oxoglutarate/2-oxoacid ferredoxin oxidoreductase subunit beta: porB.
* D-Erythrose 4-phosphate + Glycerone phosphate => Sedoheptulose 1,7-bisphosphate. Sedoheptulose 1,7-bisphosphate <=> Glycerone phosphate + D-Erythrose 4-phosphate (R01829, EC 4.1.2.13). Catalysed by fructose-bisphosphate aldolase, class I: NWMN_2503; fructose-bisphosphate aldolase, class II: fbaA.
* Pyruvate => Oxaloacetate. ATP + Pyruvate + HCO3- <=> ADP + Orthophosphate + Oxaloacetate (R00344, EC 6.4.1.1). Catalysed by pyruvate carboxylase: pycA (NWMN_0979).
* Hydrogen peroxide => Oxygen. 2 Hydrogen peroxide <=> Oxygen + 2 H2O (R00009, EC 1.11.1.6). Catalysed by catalase: katA (NWMN_1246).
* Glycine => L-Serine. 5,10-Methylenetetrahydrofolate + Glycine + H2O <=> Tetrahydrofolate + L-Serine (R00945, EC 2.1.2.1). Catalysed by glycine hydroxymethyltransferase: glyA (NWMN_2017).
* (S)-Malate <=> Pyruvate. (S)-Malate + NAD+ <=> Pyruvate + CO2 + NADH + H+ (R00214, EC 1.1.1.38). Catalysed by malate dehydrogenase (oxaloacetate-decarboxylating): maeB (NWMN_1596).
* Acetate => Acetyl-CoA. ATP + Acetate + CoA <=> AMP + Diphosphate + Acetyl-CoA (R00235, EC 6.2.1.1). Catalysed by acetyl-CoA synthetase: acs (NWMN_1626), NWMN_2506.
* Formate + Tetrahydrofolate => 10-Formyltetrahydrofolate. Tetrahydrofolate + Formate + ATP <=> ADP + Orthophosphate + 10-Formyltetrahydrofolate (R00943, EC 6.3.4.3). Catalysed by formate--tetrahydrofolate ligase: fhs (NWMN_1625).
* 10-Formyltetrahydrofolate => 5,10-Methenyltetrahydrofolate. 5,10-Methenyltetrahydrofolate + H2O <=> 10-Formyltetrahydrofolate + H+ (R01655, EC 3.5.4.9). Catalysed by methylenetetrahydrofolate dehydrogenase (NADP+) / methenyltetrahydrofolate cyclohydrolase: folD (NWMN_0932).
* 5,10-Methenyltetrahydrofolate => 5,10-Methylenetetrahydrofolate. 5,10-Methylenetetrahydrofolate + NADP+ <=> 5,10-Methenyltetrahydrofolate + NADPH (R01220, EC 1.5.1.5). Catalysed by methylenetetrahydrofolate dehydrogenase (NADP+) / methenyltetrahydrofolate cyclohydrolase: folD.
* Oxaloacetate => Phosphoenolpyruvate. ATP + Oxaloacetate <=> ADP + Phosphoenolpyruvate + CO2 (R00341, EC 4.1.1.49). Catalysed by phosphoenolpyruvate carboxykinase (ATP): pckA (NWMN_1681).
* 3-Phospho-D-glycerate => 3-Phosphonooxypyruvate. 3-Phospho-D-glycerate + NAD+ <=> 3-Phosphonooxypyruvate + NADH + H+ (R01513, EC 1.1.1.95). Catalysed by D-3-phosphoglycerate dehydrogenase / 2-oxoglutarate reductase: serA (NWMN_1617).
* D-Ribose 5-phosphate <=> 5-Phospho-alpha-D-ribose 1-diphosphate. ATP + D-Ribose 5-phosphate <=> AMP + 5-Phospho-alpha-D-ribose 1-diphosphate (R01049, EC 2.7.6.1). Catalysed by ribose-phosphate pyrophosphokinase: prs (NWMN_0463).
* (Z)-But-2-ene-1,2,3-tricarboxylate <=> (2S,3R)-3-Hydroxybutane-1,2,3-tricarboxylate. (2S,3R)-3-Hydroxybutane-1,2,3-tricarboxylate <=> (Z)-But-2-ene-1,2,3-tricarboxylate + H2O (R04425, EC 4.2.1.99). Catalysed by aconitate hydratase A / 2-methylisocitrate dehydratase: NWMN_1263.
* Pyruvate => Acetyl-CoA. Pyruvate + CoA + NAD+ <=> Acetyl-CoA + CO2 + NADH + H+ (R00209, EC 1.2.1.104). Catalysed by pyruvate dehydrogenase E1 component subunit alpha: phdA (NWMN_0959); pyruvate dehydrogenase E1 component subunit beta: phdB (NWMN_0960); dihydrolipoyl dehydrogenase: pdhD, lpdA; pyruvate dehydrogenase E2 component (dihydrolipoyllysine-residue acetyltransferase): pdhC (NWMN_0961).
* 2-Oxoglutarate => Succinyl-CoA. 2-Oxoglutarate + CoA + NAD+ <=> Succinyl-CoA + CO2 + NADH + H+ (R08549, EC 1.2.1.105). Catalysed by 2-oxoglutarate dehydrogenase E1 component: sucA; dihydrolipoyl dehydrogenase: pdhD, lpdA; 2-oxoglutarate dehydrogenase E2 component (dihydrolipoamide succinyltransferase): sucB.
* alpha-D-Glucose 6-phosphate <=> beta-D-Fructose 6-phosphate (R02740, EC 5.3.1.9). Catalysed by glucose-6-phosphate isomerase: pgi.
* L-Serine => Ammonia + Pyruvate. L-Serine <=> Pyruvate + Ammonia (R00220, EC 4.3.1.17, 4.3.1.19). Catalysed by L-serine dehydratase: sdhA (NWMN_2429), sdhB (NWMN_2430); threonine dehydratase: ilvA (NWMN_1348), ilvA (NWMN_1967).
* Ammonia => Carbamoyl phosphate. ATP + Ammonia + HCO3- <=> ADP + Carbamoyl phosphate + H2O (R00150, EC 2.7.2.2). Catalysed by carbamate kinase: arcC (NWMN_1079), arcC (NWMN_2531).
* Formate => CO2. Formate + NAD+ <=> H+ + CO2 + NADH (R00519, EC 1.17.1.9). Catalysed by formate dehydrogenase: NWMN_0121; formate dehydrogenase major subunit: NWMN_2210.
* D-Gluconic acid => 6-Phospho-D-gluconate. ATP + D-Gluconic acid <=> ADP + 6-Phospho-D-gluconate (R01737, EC 2.7.1.12). Catalysed by gluconokinase: gntK (NWMN_2402).

Modules complete in this genome
* Cysteine biosynthesis, serine => cysteine (M00021)
* Formaldehyde assimilation, ribulose monophosphate pathway (M00345)
* Citrate cycle, first carbon oxidation, oxaloacetate => 2-oxoglutarate (M00010)
* Citrate cycle, second carbon oxidation, 2-oxoglutarate => oxaloacetate (M00011)
* Glycolysis, core module involving three-carbon compounds (M00002)
* Pentose phosphate pathway (Pentose phosphate cycle) (M00004)
* PRPP biosynthesis, ribose-5P => PRPP (M00005)
* Pentose phosphate pathway, oxidative phase, glucose-6P => ribulose-5P (M00006)
* Glycolysis (Embden-Meyerhof pathway), glucose => pyruvate (M00001)
* Pentose phosphate pathway, non-oxidative phase, fructose-6P => ribose-5P (M00007)
* Citrate cycle (TCA cycle, Krebs cycle) (M00009)
* Glycine cleavage system (M00621)
* Phosphate acetyltransferase-acetate kinase pathway, acetyl-CoA => acetate (M00579)
* Pentose phosphate pathway, archaea, fructose-6P => ribose-5P (M00580)
* Pyruvate oxidation, pyruvate => acetyl-CoA (M00307)
